A KEGG organism pathway
Organism: Nostoc sp. PCC 7524 (Prokaryotes > Bacteria > Cyanobacteriota > Nostoc)
Projected from a reference pathway through KEGG orthologs, so not all of it need apply to this organism.

## Reactions
  L-Asparagine => L-Aspartate. L-Asparagine + H2O <=> L-Aspartate + Ammonia (R00485, EC 3.5.1.1). Catalysed by L-asparaginase: Nos7524_4986; L-asparaginase / beta-aspartyl-peptidase: Nos7524_3922.
  3-Cyano-L-alanine => gamma-Glutamyl-beta-cyanoalanine. 3-Cyano-L-alanine + L-Glutamate <=> gamma-Glutamyl-beta-cyanoalanine + H2O (R03970, EC 2.3.2.2). Catalysed by gamma-glutamyltranspeptidase / glutathione hydrolase: Nos7524_0628.
  3-Aminopropiononitrile => gamma-Glutamyl-beta-aminopropiononitrile. 3-Aminopropiononitrile + L-Glutamate <=> gamma-Glutamyl-beta-aminopropiononitrile + H2O (R03971, EC 2.3.2.2). Catalysed by gamma-glutamyltranspeptidase / glutathione hydrolase: Nos7524_0628.
  Glycine <=> L-Serine. 5,10-Methylenetetrahydrofolate + Glycine + H2O <=> Tetrahydrofolate + L-Serine (R00945, EC 2.1.2.1). Catalysed by glycine hydroxymethyltransferase: Nos7524_0199.

Name of this pathway: Cyanoamino acid metabolism - Nostoc sp. PCC 7524
KEGG pathway nop00460
Class: Metabolism > Metabolism of other amino acids
